Pathway: Metabolic pathways - Enterococcus avium (part 6 of 6)
KEGG pathway eav01100
Organism: Enterococcus avium (Prokaryotes > Bacteria > Bacilli > Enterococcus)
Genes are placed on KEGG's reference pathway by orthology. The organism may not use every step.

## Further reactions
  Lactosylceramide <=> Glucosylceramide. Lactosylceramide + H2O <=> Glucosylceramide + D-Galactose (R03355, EC 3.2.1.23). Catalysed by beta-galactosidase: EH197_06475.
  Glutathione disulfide <=> Glutathione. 2 Glutathione + NADP+ <=> Glutathione disulfide + NADPH + H+ (R00115, EC 1.8.1.7). Catalysed by glutathione reductase (NADPH): EH197_15600, gor (EH197_24070).
  Glutathione disulfide <=> Glutathione. Hydrogen peroxide + 2 Glutathione <=> Glutathione disulfide + 2 H2O (R00274, EC 1.11.1.9). Catalysed by glutathione peroxidase: EH197_18485.
  L-Fuculose 1-phosphate <=> Glycerone phosphate. L-Fuculose 1-phosphate <=> Glycerone phosphate + (S)-Lactaldehyde (R02262, EC 4.1.2.17). Catalysed by L-fuculose-phosphate aldolase: EH197_00790, EH197_02580, EH197_08230, EH197_13340.
  Peptide <=> L-Proline. Peptide + H2O <=> L-Proline + Peptide (R00135, EC 3.4.11.5). Catalysed by proline iminopeptidase: EH197_04420.
  4-Hydroxy-2-oxoglutarate <=> Glyoxylate. 4-Hydroxy-2-oxoglutarate <=> Pyruvate + Glyoxylate (R00470, EC 4.1.3.42). Catalysed by 2-dehydro-3-deoxyphosphogluconate aldolase / (4S)-4-hydroxy-2-oxoglutarate aldolase: eda, EH197_22815.
  L-Asparagine <=> L-Aspartate. L-Asparagine + H2O <=> L-Aspartate + Ammonia (R00485, EC 3.5.1.1). Catalysed by L-asparaginase: EH197_10315.
  L-Asparagine <=> L-Aspartate. ATP + L-Aspartate + L-Glutamine + H2O <=> AMP + Diphosphate + L-Asparagine + L-Glutamate (R00578, EC 6.3.5.4). Catalysed by asparagine synthase (glutamine-hydrolysing): asnB (EH197_15550).
  ITP <=> IDP. ATP + IDP <=> ADP + ITP (R00722, EC 2.7.4.6). Catalysed by nucleoside-diphosphate kinase: EH197_04935.
  Ethanol <=> Acetaldehyde. Ethanol + NAD+ <=> Acetaldehyde + NADH + H+ (R00754, EC 1.1.1.1). Catalysed by acetaldehyde dehydrogenase / alcohol dehydrogenase: EH197_08365.
  Maltose 6'-phosphate <=> D-Glucose 6-phosphate. H2O + Maltose 6'-phosphate <=> D-Glucose + D-Glucose 6-phosphate (R00838, EC 3.2.1.122). Catalysed by maltose-6'-phosphate glucosidase: EH197_03090, EH197_13765.
  D-Sorbitol <=> D-Fructose. D-Sorbitol + NAD+ <=> D-Fructose + NADH + H+ (R00875, EC 1.1.1.14). Catalysed by L-iditol 2-dehydrogenase: EH197_00755, EH197_00930, EH197_03485, EH197_05390, EH197_06020, EH197_06270, EH197_08265, EH197_09610, EH197_12350, EH197_12355, EH197_12665, EH197_13550, EH197_20185.
  D-Ribose <=> D-Ribose 5-phosphate. ATP + D-Ribose <=> ADP + D-Ribose 5-phosphate (R01051, EC 2.7.1.15). Catalysed by ribokinase: rbsK (EH197_00840), rbsK (EH197_07990).
  ADP-ribose <=> D-Ribose 5-phosphate. ADP-ribose + H2O <=> AMP + D-Ribose 5-phosphate (R01054, EC 3.6.1.13, 3.6.1.-). Catalysed by ADP-ribose diphosphatase: EH197_21940.
  Butanal <=> Butanoyl-CoA. Butanal + CoA + NAD+ <=> Butanoyl-CoA + NADH + H+ (R01172, EC 1.2.1.10). Catalysed by acetaldehyde dehydrogenase (acetylating): EH197_02970, EH197_15355; acetaldehyde dehydrogenase / alcohol dehydrogenase: EH197_08365.
  O-Acetyl-L-homoserine <=> L-Homocysteine. O-Acetyl-L-homoserine + Hydrogen sulfide <=> L-Homocysteine + Acetate (R01287, EC 2.5.1.49). Catalysed by O-acetylhomoserine (thiol)-lyase: EH197_10865.
  L-Asparagine <=> 2-Oxosuccinamate. L-Asparagine + 2-Oxo acid <=> 2-Oxosuccinamate + L-Amino acid (R01346, EC 2.6.1.14). Catalysed by asparagine---oxo-acid transaminase: EH197_20395.
  Acyl-[acyl-carrier protein] <=> trans-2,3-Dehydroacyl-[acyl-carrier protein]. Acyl-[acyl-carrier protein] + NADP+ <=> trans-2,3-Dehydroacyl-[acyl-carrier protein] + NADPH + H+ (R01404, EC 1.3.1.10). Catalysed by enoyl-[acyl-carrier protein] reductase I: fabI.
  1,4-beta-D-Xylan <=> D-Xylose. D-Xylose + 1,4-beta-D-Xylan <=> 1,4-beta-D-Xylan + H2O (R01433, EC 3.2.1.37). Catalysed by xylan 1,4-beta-xylosidase: EH197_02955, EH197_06445.
  D-Xylose <=> D-Xylulose (R01432, EC 5.3.1.5). Catalysed by xylose isomerase: EH197_04845.
  Cob(I)alamin <=> Cobamide coenzyme. ATP + Cob(I)alamin <=> Triphosphate + Cobamide coenzyme (R01492, EC 2.5.1.17). Catalysed by cob(I)alamin adenosyltransferase: EH197_05035, EH197_14030, EH197_15305.
  Deoxycytidine <=> dCMP. dCMP + H2O <=> Deoxycytidine + Orthophosphate (R01664, EC 3.1.3.5). Catalysed by 5'-nucleotidase: EH197_09510.
  Butanoylphosphate <=> Butanoic acid. ATP + Butanoic acid <=> ADP + Butanoylphosphate (R01688, EC 2.7.2.7). Catalysed by butyrate kinase: buk (EH197_01775).
  (R)-S-Lactoylglutathione <=> (R)-Lactate. (R)-S-Lactoylglutathione + H2O <=> Glutathione + (R)-Lactate (R01736, EC 3.1.2.6). Catalysed by hydroxyacylglutathione hydrolase: EH197_15660.
  O-Acetyl-L-homoserine <=> L-Homoserine. Acetyl-CoA + L-Homoserine <=> CoA + O-Acetyl-L-homoserine (R01776, EC 2.3.1.31). Catalysed by homoserine O-succinyltransferase/O-acetyltransferase: metA.
  O-Acetyl-L-homoserine <=> L-Homocysteine. O-Acetyl-L-homoserine + Thiosulfate + Thioredoxin + H+ <=> L-Homocysteine + Sulfite + Thioredoxin disulfide + Acetate (R02026). Catalysed by cystathionine gamma-synthase: EH197_02035; O-acetylhomoserine (thiol)-lyase: EH197_10865.
  D-Mannitol 1-phosphate <=> D-Fructose 6-phosphate. D-Mannitol 1-phosphate + NAD+ <=> D-Fructose 6-phosphate + NADH + H+ (R00758, EC 1.1.1.17). Catalysed by mannitol-1-phosphate 5-dehydrogenase: EH197_00345, EH197_05770, EH197_13565, EH197_19840.
  Propane-1,2-diol <=> (S)-Lactaldehyde. Propane-1,2-diol + NAD+ <=> (S)-Lactaldehyde + NADH + H+ (R02257, EC 1.1.1.77). Catalysed by lactaldehyde reductase: EH197_03275, EH197_05400, EH197_21870.
  (S)-Lactaldehyde <=> Methylglyoxal. (S)-Lactaldehyde + NADP+ <=> Methylglyoxal + NADPH + H+ (R02260, EC 1.1.1.283). Catalysed by methylglyoxal/glyoxal reductase: EH197_13070, EH197_23130, EH197_23215.
  (S)-Lactaldehyde <=> Methylglyoxal. (S)-Lactaldehyde + NAD+ <=> Methylglyoxal + NADH + H+ (R10715, EC 1.1.1.6). Catalysed by glycerol dehydrogenase: EH197_04820, EH197_16315.
  Nicotinamide-beta-riboside <=> Nicotinamide. Nicotinamide-beta-riboside + Orthophosphate <=> Nicotinamide + alpha-D-Ribose 1-phosphate (R02294, EC 2.4.2.1). Catalysed by purine-nucleoside phosphorylase: EH197_22825; purine-nucleoside phosphorylase: deoD.
  Nicotinamide-beta-riboside <=> Nicotinamide D-ribonucleotide. Nicotinamide D-ribonucleotide + H2O <=> Nicotinamide-beta-riboside + Orthophosphate (R02323, EC 3.1.3.5). Catalysed by 5'-nucleotidase: EH197_09510.
  Nicotinamide D-ribonucleotide <=> NAD+. ATP + Nicotinamide D-ribonucleotide <=> Diphosphate + NAD+ (R00137, EC 2.7.7.18). Catalysed by nicotinate-nucleotide adenylyltransferase: EH197_18555.
  Propane-1,2-diol <=> Propanal. Propane-1,2-diol <=> Propanal + H2O (R02376, EC 4.2.1.28). Catalysed by propanediol dehydratase large subunit: pduC (EH197_11665); propanediol dehydratase medium subunit: pduD (EH197_11670); propanediol dehydratase small subunit: pduE (EH197_11675).
  Propane-1-ol <=> Propanal. Propane-1-ol + NAD+ <=> Propanal + NADH + H+ (R02377, EC 1.1.1.202). Catalysed by 1-propanol dehydrogenase: EH197_11730.
  L-Rhamnose <=> L-Rhamnulose (R02437, EC 5.3.1.14). Catalysed by L-rhamnose isomerase: rhaA (EH197_03285).
  L-Rhamnulose <=> L-Rhamnulose 1-phosphate. ATP + L-Rhamnulose <=> ADP + L-Rhamnulose 1-phosphate (R03014, EC 2.7.1.5). Catalysed by rhamnulokinase: rhaB.
  L-Rhamnulose 1-phosphate <=> Glycerone phosphate. L-Rhamnulose 1-phosphate <=> Glycerone phosphate + (S)-Lactaldehyde (R02263, EC 4.1.2.19). Catalysed by rhamnulose-1-phosphate aldolase: rhaD.
  Deoxycytidine <=> Deoxyuridine. Deoxycytidine + H2O <=> Deoxyuridine + Ammonia (R02485, EC 3.5.4.5). Catalysed by cytidine deaminase: EH197_22855.
  Deoxyuridine <=> dUMP. ATP + Deoxyuridine <=> ADP + dUMP (R02099, EC 2.7.1.21). Catalysed by thymidine kinase: EH197_19510.
  Deoxyuridine <=> dUMP. dUMP + H2O <=> Deoxyuridine + Orthophosphate (R02102, EC 3.1.3.5). Catalysed by 5'-nucleotidase: EH197_09510.
  Deoxyuridine <=> Uracil. Deoxyuridine + Orthophosphate <=> Uracil + 2-Deoxy-D-ribose 1-phosphate (R02484, EC 2.4.2.2, 2.4.2.1). Catalysed by pyrimidine-nucleoside phosphorylase: EH197_22865; purine-nucleoside phosphorylase: EH197_22825; purine-nucleoside phosphorylase: deoD.
  (R)-S-Lactoylglutathione <=> Methylglyoxal. (R)-S-Lactoylglutathione <=> Glutathione + Methylglyoxal (R02530, EC 4.4.1.5). Catalysed by lactoylglutathione lyase: EH197_01010, EH197_13150, EH197_13645, EH197_16090, EH197_17405.
  Mannitol <=> D-Mannitol 1-phosphate. Protein N(pi)-phospho-L-histidine + Mannitol <=> Protein histidine + D-Mannitol 1-phosphate (R02704, EC 2.7.1.197). Catalysed by mannitol PTS system EIIA component: EH197_19845; mannitol PTS system EIICBA or EIICB component: EH197_02710, EH197_19855.
  beta-D-Fructose 6-phosphate <=> alpha-D-Glucose 6-phosphate. alpha-D-Glucose 6-phosphate <=> beta-D-Fructose 6-phosphate (R02740, EC 5.3.1.9). Catalysed by glucose-6-phosphate isomerase: EH197_17015; glucose-6-phosphate isomerase, archaeal: EH197_20755, EH197_20760.
  2-Deoxy-D-ribose 1-phosphate <=> 2-Deoxy-D-ribose 5-phosphate (R02749, EC 5.4.2.7). Catalysed by phosphopentomutase: EH197_05355, deoB.
  2-Deoxy-D-ribose 5-phosphate <=> D-Glyceraldehyde 3-phosphate. 2-Deoxy-D-ribose 5-phosphate <=> D-Glyceraldehyde 3-phosphate + Acetaldehyde (R01066, EC 4.1.2.4). Catalysed by deoxyribose-phosphate aldolase: deoC (EH197_02570), deoC (EH197_02755), deoC (EH197_07005), deoC (EH197_09590), deoC (EH197_13575), deoC (EH197_22860).
  2-Deoxy-D-ribose 5-phosphate <=> Deoxyribose. 2-Deoxy-D-ribose 5-phosphate + ADP <=> Deoxyribose + ATP (R02750, EC 2.7.1.15). Catalysed by ribokinase: rbsK.
  3-Oxoacyl-[acyl-carrier protein] <=> (3R)-3-Hydroxyacyl-[acyl-carrier protein]. (3R)-3-Hydroxyacyl-[acyl-carrier protein] + NADP+ <=> 3-Oxoacyl-[acyl-carrier protein] + NADPH + H+ (R02767, EC 1.1.1.100). Catalysed by 3-oxoacyl-[acyl-carrier protein] reductase: EH197_00955, EH197_01350, EH197_10785, fabG.
  (3R)-3-Hydroxyacyl-[acyl-carrier protein] <=> trans-2,3-Dehydroacyl-[acyl-carrier protein]. (3R)-3-Hydroxyacyl-[acyl-carrier protein] <=> trans-2,3-Dehydroacyl-[acyl-carrier protein] + H2O (R10208, EC 4.2.1.59). Catalysed by 3-hydroxyacyl-[acyl-carrier-protein] dehydratase: EH197_15020, fabZ.
  UDP-N-acetylmuramoyl-L-alanine <=> UDP-N-acetylmuramoyl-L-alanyl-D-glutamate. ATP + UDP-N-acetylmuramoyl-L-alanine + D-Glutamate <=> ADP + Orthophosphate + UDP-N-acetylmuramoyl-L-alanyl-D-glutamate (R02783, EC 6.3.2.9). Catalysed by UDP-N-acetylmuramoylalanine--D-glutamate ligase: EH197_19095.
  UDP-N-acetylmuramoyl-L-alanyl-gamma-D-glutamyl-L-lysine <=> UDPMurNAc(oyl-L-Ala-D-gamma-Glu-L-Lys-D-Ala-D-Ala). ATP + UDP-N-acetylmuramoyl-L-alanyl-gamma-D-glutamyl-L-lysine + D-Alanyl-D-alanine <=> ADP + Orthophosphate + UDPMurNAc(oyl-L-Ala-D-gamma-Glu-L-Lys-D-Ala-D-Ala) (R04573, EC 6.3.2.10). Catalysed by UDP-N-acetylmuramoyl-tripeptide--D-alanyl-D-alanine ligase: EH197_08120.
  UDPMurNAc(oyl-L-Ala-D-gamma-Glu-L-Lys-D-Ala-D-Ala) <=> MurAc(oyl-L-Ala-D-gamma-Glu-L-Lys-D-Ala-D-Ala)-diphospho-undecaprenol. UDPMurNAc(oyl-L-Ala-D-gamma-Glu-L-Lys-D-Ala-D-Ala) + di-trans,poly-cis-Undecaprenyl phosphate <=> UMP + MurAc(oyl-L-Ala-D-gamma-Glu-L-Lys-D-Ala-D-Ala)-diphospho-undecaprenol (R05629, EC 2.7.8.13). Catalysed by phospho-N-acetylmuramoyl-pentapeptide-transferase: EH197_19100.
  MurAc(oyl-L-Ala-D-gamma-Glu-L-Lys-D-Ala-D-Ala)-diphospho-undecaprenol <=> Undecaprenyl-diphospho-N-acetylmuramoyl-(N-acetylglucosamine)-L-alanyl-gamma-D-glutamyl-L-lysyl-D-alanyl-D-alanine. MurAc(oyl-L-Ala-D-gamma-Glu-L-Lys-D-Ala-D-Ala)-diphospho-undecaprenol + UDP-N-acetyl-alpha-D-glucosamine <=> Undecaprenyl-diphospho-N-acetylmuramoyl-(N-acetylglucosamine)-L-alanyl-gamma-D-glutamyl-L-lysyl-D-alanyl-D-alanine + UDP (R05662, EC 2.4.1.227). Catalysed by UDP-N-acetylglucosamine--N-acetylmuramyl-(pentapeptide) pyrophosphoryl-undecaprenol N-acetylglucosamine transferase: murG.
  Undecaprenyl-diphospho-N-acetylmuramoyl-(N-acetylglucosamine)-L-alanyl-gamma-D-glutamyl-L-lysyl-D-alanyl-D-alanine <=> Undecaprenyl-diphospho-N-acetylmuramoyl-(N-acetylglucosamine)-L-alanyl-D-isoglutaminyl-L-lysyl-D-alanyl-D-alanine. ATP + Undecaprenyl-diphospho-N-acetylmuramoyl-(N-acetylglucosamine)-L-alanyl-gamma-D-glutamyl-L-lysyl-D-alanyl-D-alanine + Ammonia <=> ADP + Orthophosphate + Undecaprenyl-diphospho-N-acetylmuramoyl-(N-acetylglucosamine)-L-alanyl-D-isoglutaminyl-L-lysyl-D-alanyl-D-alanine (R05030, EC 6.3.5.13). Catalysed by lipid II isoglutaminyl synthase (glutamine-hydrolysing): EH197_19540; lipid II isoglutaminyl synthase (glutamine-hydrolysing): EH197_19535.
  L-Sorbose <=> Sorbose 1-phosphate. Protein N(pi)-phospho-L-histidine + L-Sorbose <=> Protein histidine + Sorbose 1-phosphate (R04076, EC 2.7.1.206). Catalysed by sorbose PTS system EIIA component: EH197_22895; sorbose PTS system EIIB component: EH197_22890; sorbose PTS system EIIC component: EH197_22885; sorbose PTS system EIID component: EH197_22880.
  Pantetheine <=> Pantetheine 4'-phosphate. ATP + Pantetheine <=> ADP + Pantetheine 4'-phosphate (R02971, EC 2.7.1.33). Catalysed by type I pantothenate kinase: EH197_22945.
  3-Mercaptolactate <=> Mercaptopyruvate. 3-Mercaptolactate + NAD+ <=> Mercaptopyruvate + NADH + H+ (R03104, EC 1.1.1.27). Catalysed by L-lactate dehydrogenase: EH197_08475, EH197_12200, EH197_12530, EH197_22305.
  UDP-N-acetylmuramoyl-L-alanine <=> UDP-N-acetylmuramate. ATP + UDP-N-acetylmuramate + L-Alanine <=> ADP + Orthophosphate + UDP-N-acetylmuramoyl-L-alanine (R03193, EC 6.3.2.8). Catalysed by UDP-N-acetylmuramate--alanine ligase: EH197_16065.
  O-Acetyl-L-homoserine <=> L-Cystathionine. O-Acetyl-L-homoserine + L-Cysteine <=> L-Cystathionine + Acetate (R03217, EC 2.5.1.48). Catalysed by cystathionine gamma-synthase: EH197_02035.
  2-Carboxy-2,5-dihydro-5-oxofuran-2-acetate <=> 2-Oxo-2,3-dihydrofuran-5-acetate. 2-Carboxy-2,5-dihydro-5-oxofuran-2-acetate <=> 2-Oxo-2,3-dihydrofuran-5-acetate + CO2 (R03470, EC 4.1.1.44). Catalysed by 4-carboxymuconolactone decarboxylase: EH197_01080, EH197_02690.
  2',3'-Cyclic AMP <=> 3'-AMP. 2',3'-Cyclic AMP + H2O <=> 3'-AMP (R03537, EC 3.1.4.16). Catalysed by 2',3'-cyclic-nucleotide 2'-phosphodiesterase / 3'-nucleotidase: EH197_11140; 2',3'-cyclic-nucleotide 2'-phosphodiesterase: EH197_22505.
  3'-AMP <=> Adenosine. 3'-AMP + H2O <=> Adenosine + Orthophosphate (R01562, EC 3.1.3.6). Catalysed by 2',3'-cyclic-nucleotide 2'-phosphodiesterase / 3'-nucleotidase: EH197_11140.
  2',3'-Cyclic UMP <=> 3'-UMP. 2',3'-Cyclic UMP + H2O <=> 3'-UMP (R03538, EC 3.1.4.16). Catalysed by 2',3'-cyclic-nucleotide 2'-phosphodiesterase / 3'-nucleotidase: EH197_11140; 2',3'-cyclic-nucleotide 2'-phosphodiesterase: EH197_22505.
  3'-UMP <=> Uridine. 3'-UMP + H2O <=> Uridine + Orthophosphate (R01877, EC 3.1.3.6). Catalysed by 2',3'-cyclic-nucleotide 2'-phosphodiesterase / 3'-nucleotidase: EH197_11140.
  Carbamate <=> Carbamoyl phosphate. ATP + Carbamate <=> ADP + Carbamoyl phosphate (R01395, EC 2.7.2.2, 6.3.5.5). Catalysed by carbamate kinase: arcC; carbamoyl-phosphate synthase large subunit: EH197_15275; carbamoyl-phosphate synthase small subunit: EH197_15270.
  D-Allose 6-phosphate <=> D-Allulose 6-phosphate (R09030, EC 5.3.1.6). Catalysed by ribose 5-phosphate isomerase B: rpiB.
  D-Allulose 6-phosphate <=> D-Fructose 6-phosphate (R09031, EC 5.1.3.-). Catalysed by D-allulose-6-phosphate 3-epimerase: EH197_05190, EH197_23385.
  L-Selenocysteine <=> L-Alanine + Hydrogen selenide. L-Selenocysteine + Reduced acceptor <=> Hydrogen selenide + L-Alanine + Acceptor (R03599, EC 4.4.1.16). Catalysed by cysteine desulfurase / selenocysteine lyase: EH197_19400.
  Hydrogen selenide <=> Selenophosphoric acid. ATP + Hydrogen selenide + H2O <=> AMP + Selenophosphoric acid + Orthophosphate (R03595, EC 2.7.9.3). Catalysed by selenide, water dikinase: selD (EH197_04350).
  Selenophosphoric acid <=> L-Selenocysteinyl-tRNA(Sec). L-Seryl-tRNA(Sec) + Selenophosphoric acid <=> L-Selenocysteinyl-tRNA(Sec) + Orthophosphate (R08219, EC 2.9.1.1). Catalysed by L-seryl-tRNA(Ser) seleniumtransferase: EH197_04325, EH197_20995.
  Phylloquinone <=> Phylloquinol. Phylloquinone + NADH + H+ <=> Phylloquinol + NAD+ (R03816, EC 1.6.5.2). Catalysed by NAD(P)H dehydrogenase (quinone): EH197_11785; NAD(P)H dehydrogenase (quinone): EH197_06895, EH197_09155.
  Glutaminyl-tRNA <=> L-Glutamyl-tRNA(Gln). Glutaminyl-tRNA + L-Glutamate + Orthophosphate + ADP <=> L-Glutamyl-tRNA(Gln) + L-Glutamine + ATP + H2O (R03905, EC 6.3.5.7). Catalysed by aspartyl-tRNA(Asn)/glutamyl-tRNA(Gln) amidotransferase subunit A: gatA (EH197_16135); aspartyl-tRNA(Asn)/glutamyl-tRNA(Gln) amidotransferase subunit B: gatB (EH197_16130); aspartyl-tRNA(Asn)/glutamyl-tRNA(Gln) amidotransferase subunit C: gatC (EH197_16140).
  L-Glutamyl-tRNA(Gln) <=> L-Glutamate. ATP + L-Glutamate + tRNA(Gln) <=> AMP + Diphosphate + L-Glutamyl-tRNA(Gln) (R03651, EC 6.1.1.24). Catalysed by nondiscriminating glutamyl-tRNA synthetase: EH197_01295, EH197_22690.
  2',3'-Cyclic CMP <=> 3'-CMP. 2',3'-Cyclic CMP + H2O <=> 3'-CMP (R03929, EC 3.1.4.16). Catalysed by 2',3'-cyclic-nucleotide 2'-phosphodiesterase / 3'-nucleotidase: EH197_11140; 2',3'-cyclic-nucleotide 2'-phosphodiesterase: EH197_22505.
  3'-CMP <=> Cytidine. 3'-CMP + H2O <=> Cytidine + Orthophosphate (R02370, EC 3.1.3.6). Catalysed by 2',3'-cyclic-nucleotide 2'-phosphodiesterase / 3'-nucleotidase: EH197_11140.
  2-Aminoethylphosphonate <=> Phosphonoacetaldehyde. 2-Aminoethylphosphonate + Pyruvate <=> Phosphonoacetaldehyde + L-Alanine (R04152, EC 2.6.1.37). Catalysed by 2-aminoethylphosphonate-pyruvate transaminase: phnW (EH197_23335).
  4-Hydroxyphenylethanol <=> 4-Hydroxyphenylacetaldehyde. 4-Hydroxyphenylethanol + NAD+ <=> 4-Hydroxyphenylacetaldehyde + NADH + H+ (R04304, EC 1.1.1.90). Catalysed by aryl-alcohol dehydrogenase: EH197_01780.
  Phenylpropanoate <=> trans-Cinnamate. Phenylpropanoate + NAD+ <=> trans-Cinnamate + NADH + H+ (R02252, EC 1.3.1.31). Catalysed by 2-enoate reductase: EH197_02365, EH197_08595.
  L-Selenocysteine <=> L-Selenocystathionine. O-Phosphorylhomoserine + L-Selenocysteine <=> L-Selenocystathionine + Orthophosphate (R04944, EC 2.5.1.48). Catalysed by cystathionine gamma-synthase: EH197_02035.
  L-Selenocystathionine <=> Selenohomocysteine. L-Selenocystathionine + H2O <=> Selenohomocysteine + Ammonia + Pyruvate (R04941, EC 4.4.1.13). Catalysed by cysteine-S-conjugate beta-lyase: EH197_07310, EH197_20740; cysteine-S-conjugate beta-lyase: EH197_02040, EH197_04040, EH197_09125, EH197_10120, EH197_23450.
  Selenohomocysteine <=> L-Selenomethionine. Selenohomocysteine + 5-Methyltetrahydropteroyltri-L-glutamate <=> L-Selenomethionine + Tetrahydropteroyltri-L-glutamate (R09365, EC 2.1.1.13). Catalysed by 5-methyltetrahydrofolate--homocysteine methyltransferase: EH197_12125.
  L-Selenomethionine <=> Selenomethionyl-tRNA(Met). ATP + L-Selenomethionine + tRNA(Met) <=> AMP + Diphosphate + Selenomethionyl-tRNA(Met) (R04773, EC 6.1.1.10). Catalysed by methionyl-tRNA synthetase: metG (EH197_21795).
  L-Selenocysteine <=> L-Selenocystathionine. O-Succinyl-L-homoserine + L-Selenocysteine <=> L-Selenocystathionine + Succinate (R04946, EC 2.5.1.48). Catalysed by cystathionine gamma-synthase: EH197_02035.
  2',3'-Cyclic GMP <=> Guanosine 3'-phosphate. 2',3'-Cyclic GMP + H2O <=> Guanosine 3'-phosphate (R05135, EC 3.1.4.16). Catalysed by 2',3'-cyclic-nucleotide 2'-phosphodiesterase / 3'-nucleotidase: EH197_11140; 2',3'-cyclic-nucleotide 2'-phosphodiesterase: EH197_22505.
  Guanosine 3'-phosphate <=> Guanosine. Guanosine 3'-phosphate + H2O <=> Guanosine + Orthophosphate (R02148, EC 3.1.3.6). Catalysed by 2',3'-cyclic-nucleotide 2'-phosphodiesterase / 3'-nucleotidase: EH197_11140.
  trans-3-Chloroallyl aldehyde <=> trans-3-Chloro-2-propene-1-ol. trans-3-Chloro-2-propene-1-ol + NAD+ <=> trans-3-Chloroallyl aldehyde + NADH + H+ (R05233, EC 1.1.1.1). Catalysed by acetaldehyde dehydrogenase / alcohol dehydrogenase: EH197_08365.
  cis-3-Chloroallyl aldehyde <=> cis-3-Chloro-2-propene-1-ol. cis-3-Chloro-2-propene-1-ol + NAD+ <=> cis-3-Chloroallyl aldehyde + NADH + H+ (R05234, EC 1.1.1.1). Catalysed by acetaldehyde dehydrogenase / alcohol dehydrogenase: EH197_08365.
  Chloroacetic acid <=> Glycolate. Chloroacetic acid + H2O <=> Glycolate + Hydrochloric acid (R05287, EC 3.8.1.2). Catalysed by 2-haloacid dehalogenase: EH197_07765.
  4-Chlorocatechol <=> 5-Chloro-2-hydroxymuconic semialdehyde. 4-Chlorocatechol + Oxygen <=> 5-Chloro-2-hydroxymuconic semialdehyde (R05406, EC 1.13.11.2). Catalysed by catechol 2,3-dioxygenase: EH197_19555, EH197_22985.
  Cobalt-precorrin 3 <=> Cobalt-precorrin 4. Cobalt-precorrin 3 + S-Adenosyl-L-methionine <=> Cobalt-precorrin 4 + S-Adenosyl-L-homocysteine (R05809, EC 2.1.1.131). Catalysed by precorrin-3B C17-methyltransferase / cobalt-factor III methyltransferase: cobJ.
  D-Sorbitol <=> Sorbitol 6-phosphate. Protein N(pi)-phospho-L-histidine + D-Sorbitol <=> Protein histidine + Sorbitol 6-phosphate (R05820, EC 2.7.1.198). Catalysed by glucitol/sorbitol PTS system EIIA component: EH197_00820, EH197_04990, EH197_05235, EH197_06040, EH197_19575; glucitol/sorbitol PTS system EIIB component: EH197_00815, EH197_04985, EH197_05230, EH197_06015; glucitol/sorbitol PTS system EIIC component: EH197_00810, EH197_04980, srlA (EH197_05225), EH197_06010.
  Sorbitol 6-phosphate <=> Sorbose 1-phosphate. Sorbitol 6-phosphate + NADP+ <=> Sorbose 1-phosphate + NADPH + H+ (R03234, EC 1.1.1.-). Catalysed by L-sorbose 1-phosphate reductase: EH197_22875.
  Sorbitol 6-phosphate <=> D-Fructose 6-phosphate. Sorbitol 6-phosphate + NAD+ <=> D-Fructose 6-phosphate + NADH + H+ (R07133, EC 1.1.1.140). Catalysed by sorbitol-6-phosphate 2-dehydrogenase: EH197_02715, EH197_05210, EH197_05745, EH197_12360, EH197_22900.
  L-Allothreonine <=> Glycine. L-Allothreonine <=> Glycine + Acetaldehyde (R06171, EC 4.1.2.48). Catalysed by threonine aldolase: EH197_20670.
  (R)-Lipoate <=> Lipoyl-AMP. ATP + (R)-Lipoate <=> Diphosphate + Lipoyl-AMP (R07770, EC 6.3.1.20). Catalysed by lipoate---protein ligase: EH197_20220.
  N-Acetyl-D-galactosamine <=> N-Acetyl-D-galactosamine 6-phosphate. N-Acetyl-D-galactosamine + Protein N(pi)-phospho-L-histidine <=> N-Acetyl-D-galactosamine 6-phosphate + Protein histidine (R08366, EC 2.7.1.-). Catalysed by N-acetylgalactosamine PTS system EIIA component: EH197_00350, EH197_20770.
  D-Galactosamine <=> D-Galactosamine 6-phosphate. D-Galactosamine + Protein N(pi)-phospho-L-histidine <=> D-Galactosamine 6-phosphate + Protein histidine (R08367, EC 2.7.1.-). Catalysed by N-acetylgalactosamine PTS system EIIA component: EH197_00350, EH197_20770; galactosamine PTS system EIIB component: EH197_12650.
  1D-chiro-Inositol <=> 1-Keto-D-chiro-inositol. 1D-chiro-Inositol + NAD+ <=> 1-Keto-D-chiro-inositol + NADH + H+ (R09951, EC 1.1.1.369). Catalysed by myo-inositol 2-dehydrogenase / D-chiro-inositol 1-dehydrogenase: EH197_09605.
  scyllo-Inositol <=> 2,4,6/3,5-Pentahydroxycyclohexanone. scyllo-Inositol + NADP+ <=> 2,4,6/3,5-Pentahydroxycyclohexanone + NADPH + H+ (R09954, EC 1.1.1.-). Catalysed by scyllo-inositol 2-dehydrogenase (NADP+): EH197_02785, EH197_03070.
  Linamarin <=> Acetone cyanohydrin. Linamarin + H2O <=> Acetone cyanohydrin + beta-D-Glucose (R10040, EC 3.2.1.21). Catalysed by beta-glucosidase: EH197_09420.
  Maltose 6'-phosphate <=> Maltose. Maltose 6'-phosphate + H2O <=> Maltose + Orthophosphate (R10486, EC 3.1.3.90). Catalysed by maltose 6'-phosphate phosphatase: EH197_12165.
  Propane-1,2-diol <=> Hydroxyacetone. Propane-1,2-diol + NAD+ <=> Hydroxyacetone + NADH + H+ (R10717, EC 1.1.1.6). Catalysed by glycerol dehydrogenase: EH197_04820, EH197_16315.
  (S)-2-Aminobutanoate <=> 2-Oxobutanoate. (S)-2-Aminobutanoate + 2-Oxoglutarate <=> 2-Oxobutanoate + L-Glutamate (R10991, EC 2.6.1.42). Catalysed by branched-chain amino acid aminotransferase: EH197_15010.
  (S)-2-Aminobutanoate <=> gamma-L-Glutamyl-L-2-aminobutyrate. ATP + L-Glutamate + (S)-2-Aminobutanoate <=> ADP + Orthophosphate + gamma-L-Glutamyl-L-2-aminobutyrate (R10993, EC 6.3.2.2). Catalysed by glutamate---cysteine ligase: gshB.
  (R)-Lipoate <=> Enzyme N6-(lipoyl)lysine. ATP + (R)-Lipoate + [Lipoyl-carrier protein]-L-lysine <=> Protein N6-(lipoyl)lysine + AMP + Diphosphate (R11143, EC 6.3.1.20). Catalysed by lipoate---protein ligase: EH197_20220.
  Acyl-[acyl-carrier protein] <=> Acyl phosphate. Acyl-[acyl-carrier protein] + Orthophosphate <=> Acyl phosphate + Acyl-carrier protein (R12240, EC 2.3.1.274). Catalysed by phosphate acyltransferase: plsX (EH197_08040).
  (R)-Lipoate <=> Lipoylprotein. ATP + (R)-Lipoate + Glycine cleavage system H <=> Lipoylprotein + AMP + Diphosphate (R12433, EC 6.3.1.20). Catalysed by lipoate---protein ligase: EH197_20220.
  Dihydrolipoate <=> Dihydrolipoyl-AMP. ATP + Dihydrolipoate <=> Dihydrolipoyl-AMP + Diphosphate (R12434). Catalysed by lipoate---protein ligase: EH197_20220.
  Daidzin <=> Daidzein. Daidzin + H2O <=> Daidzein + beta-D-Glucose (R13051, EC 3.2.1.21). Catalysed by beta-glucosidase: EH197_09420.
  D-Cysteate <=> Pyruvate. D-Cysteate + H2O <=> Pyruvate + HSO3- + Ammonia (R13759). Catalysed by L-cysteate sulfo-lyase: EH197_11010.
  Acyl-[acyl-carrier protein] + Malonyl-[acyl-carrier protein] <=> 3-Oxoacyl-[acyl-carrier protein] + CO2 + Acyl-carrier protein (R02768, EC 2.3.1.179). Catalysed by 3-oxoacyl-[acyl-carrier-protein] synthase II: fabF.

## Other genes on the map
  EH197_18490: penicillin-binding protein 2 [K00687]
  EH197_13100: hypothetical protein [K02107]
  atpB (EH197_10450): F0F1 ATP synthase subunit A [K02108]
  atpF (EH197_10460): ATP synthase F0 subunit B [K02109]
  atpE (EH197_10455): ATP synthase F0 subunit C [K02110]
  EH197_10470: F0F1 ATP synthase subunit alpha [K02111; EC 7.1.2.2, 7.2.2.1]
  atpD (EH197_10480): F0F1 ATP synthase subunit beta [K02112; EC 7.1.2.2, 7.2.2.1]
  EH197_10465: F0F1 ATP synthase subunit delta [K02113]
  EH197_10485: F0F1 ATP synthase subunit epsilon [K02114]
  EH197_10475: F0F1 ATP synthase subunit gamma [K02115]
  EH197_13130: V-type ATP synthase subunit A [K02117; EC 7.1.2.2, 7.2.2.1]
  EH197_13135: V-type ATP synthase subunit B [K02118]
  EH197_13120: V-type ATP synthase subunit C [K02119]
  EH197_13140: V-type ATP synthase subunit D [K02120]
  EH197_13115: hypothetical protein [K02121]
  EH197_13125: V-type ATP synthase subunit F [K02122]
  EH197_13105: V-type ATP synthase subunit I [K02123]
  EH197_13110: V-type ATP synthase subunit K [K02124]
  nagB (EH197_19820): glucosamine-6-phosphate deaminase [K02564; EC 3.5.99.6]
  EH197_10795: penicillin-binding protein [K03693]
  EH197_07120: NADH dehydrogenase FAD-containing subunit [K03885; EC 1.6.5.9]
  EH197_14940: NAD(P)/FAD-dependent oxidoreductase [K03885; EC 1.6.5.9]
  EH197_15110: PBP1A family penicillin-binding protein [K05366; EC 2.4.99.28, 3.4.16.4]
  EH197_20495: D-alanyl-D-alanine carboxypeptidase [K07258; EC 3.4.16.4]
  EH197_14515: D-alanyl-D-alanine carboxypeptidase family protein [K07260; EC 3.4.17.14]
  EH197_22025: PBP1A family penicillin-binding protein [K12555; EC 2.4.99.28, 3.4.16.4]
  EH197_19105: penicillin-binding protein [K12556]
  EH197_00020: penicillin-binding transpeptidase domain-containing protein [K18149]
  EH197_15575: penicillin-binding transpeptidase domain-containing protein [K18149]
  EH197_03730: penicillin-binding protein [K18770; EC 2.4.99.28, 3.4.16.4]

## Modules complete in this genome
  Lysine biosynthesis, DAP dehydrogenase pathway, aspartate => lysine (M00526)
  Valine/isoleucine biosynthesis, pyruvate => valine / 2-oxobutanoate => isoleucine (M00019)
  Cysteine biosynthesis, serine => cysteine (M00021)
  Tryptophan biosynthesis, chorismate => tryptophan (M00023)
  Riboflavin biosynthesis, plants and bacteria, GTP => riboflavin/FMN/FAD (M00125)
  C10-C20 isoprenoid biosynthesis, bacteria (M00364)
  Histidine biosynthesis, PRPP => histidine (M00026)
  Ornithine biosynthesis, glutamate => ornithine (M00028)
  De novo purine biosynthesis, PRPP + glutamine => IMP (M00048)
  Adenine ribonucleotide biosynthesis, IMP => ADP,ATP (M00049)
  Guanine ribonucleotide biosynthesis, IMP => GDP,GTP (M00050)
  Pyrimidine ribonucleotide biosynthesis, UMP => UDP/UTP,CDP/CTP (M00052)
  Deoxyribonucleotide biosynthesis, ADP/GDP/CDP/UDP => dATP/dGTP/dCTP/dUTP (M00053)
  C1-unit interconversion, prokaryotes (M00140)
  Formaldehyde assimilation, ribulose monophosphate pathway (M00345)
  Citrate cycle, first carbon oxidation, oxaloacetate => 2-oxoglutarate (M00010)
  Glycolysis, core module involving three-carbon compounds (M00002)
  Gluconeogenesis, oxaloacetate => fructose-6P (M00003)
  Pentose phosphate pathway (Pentose phosphate cycle) (M00004)
  PRPP biosynthesis, ribose-5P => PRPP (M00005)
  Pentose phosphate pathway, oxidative phase, glucose-6P => ribulose-5P (M00006)
  Glycolysis (Embden-Meyerhof pathway), glucose => pyruvate (M00001)
  Pantothenate biosynthesis, valine/L-aspartate => pantothenate (M00119)
  Pentose phosphate pathway, non-oxidative phase, fructose-6P => ribose-5P (M00007)
  Proline biosynthesis, glutamate => proline (M00015)
  Methionine biosynthesis, aspartate => homoserine => methionine (M00017)
  Threonine biosynthesis, aspartate => homoserine => threonine (M00018)
  Coenzyme A biosynthesis, pantothenate => CoA (M00120)
  UDP-Glc biosynthesis, Glc => UDP-Glc (M00549)
  Galactose degradation, Leloir pathway, galactose => alpha-D-glucose-1P (M00632)
  UDP-Gal biosynthesis, Gal => UDP-Gal (M00554)
  Isoleucine biosynthesis, threonine => 2-oxobutanoate => isoleucine (M00570)
  F-type ATPase, prokaryotes and chloroplasts (M00157)
  V/A-type ATPase, prokaryotes (M00159)
  Phosphate acetyltransferase-acetate kinase pathway, acetyl-CoA => acetate (M00579)
  Pentose phosphate pathway, archaea, fructose-6P => ribose-5P (M00580)
  Leucine biosynthesis, 2-oxoisovalerate => 2-oxoisocaproate (M00432)
  Fatty acid biosynthesis, initiation (M00082)
  Fatty acid biosynthesis, elongation (M00083)
  Pyruvate oxidation, pyruvate => acetyl-CoA (M00307)
  Arginine biosynthesis, ornithine => arginine (M00844)
  dTDP-L-Rha biosynthesis, Glc-1P => dTDP-L-Rha (M00793)
  Glycogen biosynthesis, glucose-1P => glycogen/starch (M00854)
  Pyrimidine deoxyribonucleotide biosynthesis, UDP => dTTP (M00938)
  UDP-GlcNAc biosynthesis, prokaryotes, Fru-6P => UDP-GlcNAc (M00909)
  Thiamine salvage pathway, HMP/HET => TMP (M00899)
  Cobalamin biosynthesis, anaerobic, uroporphyrinogen III => sirohydrochlorin => cobyrinate a,c-diamide (M00924)
  UDP-MurNAc biosynthesis, Fru-6P => UDP-MurNAc (M00995)

## Related pathways
  Glycolysis / Gluconeogenesis; Citrate cycle (TCA cycle); Pentose phosphate pathway; Pentose and glucuronate interconversions; Fructose and mannose metabolism; Galactose metabolism; Ascorbate and aldarate metabolism; Fatty acid biosynthesis; Secondary bile acid biosynthesis; Ubiquinone and other terpenoid-quinone biosynthesis; Oxidative phosphorylation; Arginine biosynthesis; Purine metabolism; Pyrimidine metabolism; Alanine, aspartate and glutamate metabolism; Glycine, serine and threonine metabolism; Monobactam biosynthesis; Cysteine and methionine metabolism; Valine, leucine and isoleucine degradation; Valine, leucine and isoleucine biosynthesis; Lysine biosynthesis; Lysine degradation; Arginine and proline metabolism; Carbapenem biosynthesis; Histidine metabolism; Tyrosine metabolism; Phenylalanine metabolism; Chlorocyclohexane and chlorobenzene degradation; Benzoate degradation; Tryptophan metabolism; Phenylalanine, tyrosine and tryptophan biosynthesis; Novobiocin biosynthesis; beta-Alanine metabolism; Taurine and hypotaurine metabolism; Phosphonate and phosphinate metabolism; Selenocompound metabolism; Cyanoamino acid metabolism; D-Amino acid metabolism; Glutathione metabolism; Starch and sucrose metabolism; Other glycan degradation; Amino sugar and nucleotide sugar metabolism; Streptomycin biosynthesis; Polyketide sugar unit biosynthesis; Acarbose and validamycin biosynthesis; O-Antigen nucleotide sugar biosynthesis; O-Antigen repeat unit biosynthesis; Exopolysaccharide biosynthesis; Peptidoglycan biosynthesis; Teichoic acid biosynthesis; Glycerolipid metabolism; Inositol phosphate metabolism; Glycerophospholipid metabolism; Pyruvate metabolism; Xylene degradation; Chloroalkane and chloroalkene degradation; Naphthalene degradation; Aminobenzoate degradation; Glyoxylate and dicarboxylate metabolism; Propanoate metabolism; Styrene degradation; Butanoate metabolism; C5-Branched dibasic acid metabolism; One carbon pool by folate; Methane metabolism; Carbon fixation by Calvin cycle; Other carbon fixation pathways; Thiamine metabolism; Riboflavin metabolism; Vitamin B6 metabolism; Nicotinate and nicotinamide metabolism; Pantothenate and CoA biosynthesis; Biotin metabolism; Lipoic acid metabolism; Folate biosynthesis; Porphyrin metabolism; Terpenoid backbone biosynthesis; Limonene degradation; Nitrogen metabolism; Sulfur metabolism; Degradation of flavonoids; Biosynthesis of various plant secondary metabolites
